One subsystem of AGORA2 Escherichia coli PA45, a genome-scale metabolic model of Escherichia coli PA45, version 2.01: 190 reactions and 31 genes (part 2 of 2).

reaction | equation | compartment | EC | gene rule | PMID
anteisoheptadecanoyl-CDPdiacylglycerolsn-glycerol-3-phosphate 3-phosphatidyltransferase | CDP-1,2-dianteisoheptadecanoylglycerol (14-methyl-hexadecanoyl, anteiso-C17) + Glycerol 3-phosphate → CMP + H+ + Phosphatidylglycerophosphate (14-methyl-hexadecanoyl, anteiso-C17) | cytosol | 2.7.8.5 | BD57_RS15765 or BD57_RS12630 | -
anteisoheptadecanoyl-Phosphatidylglycerophosphate phosphohydrolase | H2O + Phosphatidylglycerophosphate (14-methyl-hexadecanoyl, anteiso-C17) → Phosphatidylglycerol (14-methyl-hexadecanoyl, anteiso-C17) + phosphate | cytosol | 3.1.3.27 | BD57_RS22600 or BD57_RS16315 | -
anteisoheptadecanoyl-CDPdiacylglycerol-serine O-phosphatidyltransferase | CDP-1,2-dianteisoheptadecanoylglycerol (14-methyl-hexadecanoyl, anteiso-C17) + L-serine → CMP + H+ + Phosphatidylserine (14-methyl-hexadecanoyl, anteiso-C17) | cytosol | 2.7.8.8 | BD57_RS08810 | -
anteisoheptadecanoyl-phosphatidylserine decarboxylase | H+ + Phosphatidylserine (14-methyl-hexadecanoyl, anteiso-C17) → CO2 + Phosphatidylethanolamine (14-methyl-hexadecanoyl, anteiso-C17) | cytosol | 4.1.1.65 | BD57_RS00875 | -
isotetradecanoyl-glycerol-3-phosphate O-acyltransferase | Glycerol 3-phosphate + H+ + fa1coa,Iso-C14:0 CoA Isotetradecanoyl-CoA → 1-isotetradecanoyl-sn-glycerol 3-phosphate (12-methyl-tridecanoyl, iso-C14) + CoA | cytosol | 2.3.1.15 | BD57_RS01485 or (BD57_RS06520 and BD57_RS18190) | -
isotetradecanoyl-1-acylglycerol-3-phosphate O-acyltransferase | 1-isotetradecanoyl-sn-glycerol 3-phosphate (12-methyl-tridecanoyl, iso-C14) + fa1coa,Iso-C14:0 CoA Isotetradecanoyl-CoA → CoA + H+ + 1,2-diisotetradecanoyl-sn-glycerol 3-phosphate (12-methyl-tridecanoyl, iso-C14) | cytosol | 2.3.1.51 | BD57_RS06715 | -
isotetradecanoyl-phosphatidate cytidylyltransferase | CTP + H+ + 1,2-diisotetradecanoyl-sn-glycerol 3-phosphate (12-methyl-tridecanoyl, iso-C14) → CDP-1,2-diisotetradecanoylglycerol (12-methyl-tridecanoyl, iso-C14) + Diphosphate | cytosol | 2.7.7.41 | BD57_RS23980 or BD57_RS15760 | -
isotetradecanoyl-CDPdiacylglycerolsn-glycerol-3-phosphate 3-phosphatidyltransferase | CDP-1,2-diisotetradecanoylglycerol (12-methyl-tridecanoyl, iso-C14) + Glycerol 3-phosphate → CMP + H+ + Phosphatidylglycerophosphate (12-methyltridecanoyl, iso-C14) | cytosol | 2.7.8.5 | BD57_RS15765 or BD57_RS12630 | -
isotetradecanoyl-Phosphatidylglycerophosphate phosphohydrolase | H2O + Phosphatidylglycerophosphate (12-methyltridecanoyl, iso-C14) → Phosphatidylglycerol (12-methyltridecanoyl, iso-C14) + phosphate | cytosol | 3.1.3.27 | BD57_RS22600 or BD57_RS16315 | -
isotetradecanoyl-CDPdiacylglycerol-serine O-phosphatidyltransferase | CDP-1,2-diisotetradecanoylglycerol (12-methyl-tridecanoyl, iso-C14) + L-serine → CMP + H+ + Phosphatidylserine (12-methyl-tridecanoyl, iso-C14) | cytosol | 2.7.8.8 | BD57_RS08810 | -
isotetradecanoyl-phosphatidylserine decarboxylase | H+ + Phosphatidylserine (12-methyl-tridecanoyl, iso-C14) → CO2 + Phosphatidylethanolamine (12-methyl-tridecanoyl, iso-C14) | cytosol | 4.1.1.65 | BD57_RS00875 | -
isopentadecanoyl-glycerol-3-phosphate O-acyltransferase | Glycerol 3-phosphate + H+ + fa3coa,Iso-C15:0 CoA Isopentadecanoyl-CoA → 1-isopentadecanoyl-sn-glycerol 3-phosphate (13-methyl-tetradecanoyl, iso-C15) + CoA | cytosol | 2.3.1.15 | BD57_RS01485 or (BD57_RS06520 and BD57_RS18190) | -
isopentadecanoyl-1-acylglycerol-3-phosphate O-acyltransferase | 1-isopentadecanoyl-sn-glycerol 3-phosphate (13-methyl-tetradecanoyl, iso-C15) + fa3coa,Iso-C15:0 CoA Isopentadecanoyl-CoA → CoA + H+ + 1,2-diisopentadecanoyl-sn-glycerol 3-phosphate (13-methyl-tetradecanoyl, iso-C15) | cytosol | 2.3.1.51 | BD57_RS06715 | -
isopentadecanoyl-phosphatidate cytidylyltransferase | CTP + H+ + 1,2-diisopentadecanoyl-sn-glycerol 3-phosphate (13-methyl-tetradecanoyl, iso-C15) → CDP-1,2-diisopentadecanoylglycerol (13-methyl-tetradecanoyl, iso-C15) + Diphosphate | cytosol | 2.7.7.41 | BD57_RS15760 or BD57_RS23980 | -
isopentadecanoyl-CDPdiacylglycerolsn-glycerol-3-phosphate 3-phosphatidyltransferase | CDP-1,2-diisopentadecanoylglycerol (13-methyl-tetradecanoyl, iso-C15) + Glycerol 3-phosphate → CMP + H+ + Phosphatidylglycerophosphate (13-methyltetradecanoyl, iso-C15) | cytosol | 2.7.8.5 | BD57_RS15765 or BD57_RS12630 | -
isopentadecanoyl-Phosphatidylglycerophosphate phosphohydrolase | H2O + Phosphatidylglycerophosphate (13-methyltetradecanoyl, iso-C15) → Phosphatidylglycerol (13-methyltetradecanoyl, iso-C15) + phosphate | cytosol | 3.1.3.27 | BD57_RS22600 or BD57_RS16315 | -
isopentadecanoyl-CDPdiacylglycerol-serine O-phosphatidyltransferase | CDP-1,2-diisopentadecanoylglycerol (13-methyl-tetradecanoyl, iso-C15) + L-serine → CMP + H+ + Phosphatidylserine (13-methyl-tetradecanoyl, iso-C15) | cytosol | 2.7.8.8 | BD57_RS08810 | -
isopentadecanoyl-phosphatidylserine decarboxylase | H+ + Phosphatidylserine (13-methyl-tetradecanoyl, iso-C15) → CO2 + Phosphatidylethanolamine (13-methyl-tetradecanoyl, iso-C15) | cytosol | 4.1.1.65 | BD57_RS00875 | -
isohexadecanoyl-glycerol-3-phosphate O-acyltransferase | Glycerol 3-phosphate + H+ + fa6coa,Iso-C16:0 CoA Isohexadecanoyl-CoA → 1-isohexadecanoyl-sn-glycerol 3-phosphate (14-methyl-pentadecanoyl, iso-C16) + CoA | cytosol | 2.3.1.15 | BD57_RS01485 or (BD57_RS18190 and BD57_RS06520) | -
isohexadecanoyl-1-acylglycerol-3-phosphate O-acyltransferase | 1-isohexadecanoyl-sn-glycerol 3-phosphate (14-methyl-pentadecanoyl, iso-C16) + fa6coa,Iso-C16:0 CoA Isohexadecanoyl-CoA → CoA + H+ + 1,2-diisohexadecanoyl-sn-glycerol 3-phosphate (14-methyl-pentadecanoyl, iso-C16) | cytosol | 2.3.1.51 | BD57_RS06715 | -
isohexadecanoyl-phosphatidate cytidylyltransferase | CTP + H+ + 1,2-diisohexadecanoyl-sn-glycerol 3-phosphate (14-methyl-pentadecanoyl, iso-C16) → CDP-1,2-diisohexadecanoylglycerol (14-methyl-pentadecanoyl, iso-C16) + Diphosphate | cytosol | 2.7.7.41 | BD57_RS15760 or BD57_RS23980 | -
isohexadecanoyl-CDPdiacylglycerolsn-glycerol-3-phosphate 3-phosphatidyltransferase | CDP-1,2-diisohexadecanoylglycerol (14-methyl-pentadecanoyl, iso-C16) + Glycerol 3-phosphate → CMP + H+ + Phosphatidylglycerophosphate (14-methylpentadecanoyl, iso-C16) | cytosol | 2.7.8.5 | BD57_RS12630 or BD57_RS15765 | -
isohexadecanoyl-Phosphatidylglycerophosphate phosphohydrolase | H2O + Phosphatidylglycerophosphate (14-methylpentadecanoyl, iso-C16) → Phosphatidylglycerol (14-methylpentadecanoyl, iso-C16) + phosphate | cytosol | 3.1.3.27 | BD57_RS22600 or BD57_RS16315 | -
isohexadecanoyl-CDPdiacylglycerol-serine O-phosphatidyltransferase | CDP-1,2-diisohexadecanoylglycerol (14-methyl-pentadecanoyl, iso-C16) + L-serine → CMP + H+ + Phosphatidylserine (14-methyl-pentadecanoyl, iso-C16) | cytosol | 2.7.8.8 | BD57_RS08810 | -
isohexadecanoyl-phosphatidylserine decarboxylase | H+ + Phosphatidylserine (14-methyl-pentadecanoyl, iso-C16) → CO2 + Phosphatidylethanolamine (14-methyl-pentadecanoyl, iso-C16) | cytosol | 4.1.1.65 | BD57_RS00875 | -
isoheptadecanoyl-glycerol-3-phosphate O-acyltransferase | Glycerol 3-phosphate + fa11coa, Iso-C17:0 CoA Isoheptadecanoyl-CoA → 1-isoheptadecanoyl-sn-glycerol 3-phosphate (15-methyl-hexadecanoyl, iso-C17) + CoA | cytosol | 2.3.1.15 | BD57_RS01485 or (BD57_RS18190 and BD57_RS06520) | -
isoheptadecanoyl-1-acylglycerol-3-phosphate O-acyltransferase | 1-isoheptadecanoyl-sn-glycerol 3-phosphate (15-methyl-hexadecanoyl, iso-C17) + fa11coa, Iso-C17:0 CoA Isoheptadecanoyl-CoA → CoA + 1,2-diisoheptadecanoyl-sn-glycerol 3-phosphate (15-methyl-hexadecanoyl, iso-C17) | cytosol | 2.3.1.51 | BD57_RS06715 | -
isoheptadecanoyl-phosphatidate cytidylyltransferase | CTP + H+ + 1,2-diisoheptadecanoyl-sn-glycerol 3-phosphate (15-methyl-hexadecanoyl, iso-C17) → CDP-1,2-diisoheptadecanoylglycerol (15-methyl-hexadecanoyl, iso-C17) + Diphosphate | cytosol | 2.7.7.41 | BD57_RS23980 or BD57_RS15760 | -
isoheptadecanoyl-CDPdiacylglycerolsn-glycerol-3-phosphate 3-phosphatidyltransferase | CDP-1,2-diisoheptadecanoylglycerol (15-methyl-hexadecanoyl, iso-C17) + Glycerol 3-phosphate → CMP + H+ + Phosphatidylglycerophosphate (15-methyl-hexadecanoyl, iso-C17) | cytosol | 2.7.8.5 | BD57_RS12630 or BD57_RS15765 | -
isoheptadecanoyl-Phosphatidylglycerophosphate phosphohydrolase | H2O + Phosphatidylglycerophosphate (15-methyl-hexadecanoyl, iso-C17) → Phosphatidylglycerol (15-methyl-hexadecanoyl, iso-C17) + phosphate | cytosol | 3.1.3.27 | BD57_RS22600 or BD57_RS16315 | -
isoheptadecanoyl-CDPdiacylglycerol-serine O-phosphatidyltransferase | CDP-1,2-diisoheptadecanoylglycerol (15-methyl-hexadecanoyl, iso-C17) + L-serine → CMP + H+ + Phosphatidylserine (15-methyl-hexadecanoyl, iso-C17) | cytosol | 2.7.8.8 | BD57_RS08810 | -
isoheptadecanoyl-phosphatidylserine decarboxylase | H+ + Phosphatidylserine (15-methyl-hexadecanoyl, iso-C17) → CO2 + Phosphatidylethanolamine (15-methyl-hexadecanoyl, iso-C17) | cytosol | 4.1.1.65 | BD57_RS00875 | -
Glycerol-3-Phosphate Dehydrogenase (NAD) | Glycerol 3-phosphate + NAD+ ⇌ Dihydroxyacetone phosphate + H+ + NADH | cytosol | 1.1.1.94 | BD57_RS03820 | -
Alkaline Phosphatase | Dihydroxyacetone phosphate + H2O → glycerone + phosphate | cytosol | 3.1.3.1 | BD57_RS22790 | -
glycerol-3-phosphate dehydrogenase (NADP) | Glycerol 3-phosphate + NADP+ → Dihydroxyacetone phosphate + H+ + NADPH | cytosol | 1.1.1.94 | BD57_RS03820 | -
glycerol-3-phosphate dehydrogenase (ubiquinone-8) | Glycerol 3-phosphate + Ubiquinone-8 → Dihydroxyacetone phosphate + Ubiquinol-8 | cytosol | 1.1.99.5 | BD57_RS04895 or (BD57_RS10415 and BD57_RS10420) | -
glycerol-3-phosphate dehydrogenase (menaquinone-8) | Glycerol 3-phosphate + Menaquinone 8 → Dihydroxyacetone phosphate + Menaquinol 8 | cytosol | 1.1.99.5 | BD57_RS04895 or (BD57_RS10415 and BD57_RS10420) | -
glycerol-3-phosphate dehydrogenase (demethylmenaquinone-8) | 2-Demethylmenaquinone 8 + Glycerol 3-phosphate → 2-Demethylmenaquinol 8 + Dihydroxyacetone phosphate | cytosol | 1.1.99.5 | BD57_RS04895 or (BD57_RS10420 and BD57_RS10415) | -
glycerol 3 phosphate dehydrogenase FAD irreversible | FAD + Glycerol 3-phosphate → Dihydroxyacetone phosphate + FADH2 | cytosol | - | BD57_RS10415 or BD57_RS04895 or BD57_RS10420 | -
Phosphatidylserine syntase (n-C14:0) | CDP-1,2-ditetradecanoylglycerol + L-serine → CMP + H+ + phosphatidylserine (ditetradecanoyl, n-C14:0) | cytosol | 2.7.8.8 | BD57_RS08810 | -
Phosphatidylserine decarboxylase (n-C14:0) | H+ + phosphatidylserine (ditetradecanoyl, n-C14:0) → CO2 + phosphatidylethanolamine (ditetradecanoyl, n-C14:0) | cytosol | 4.1.1.65 | BD57_RS00875 | -
6-carboxyhexanoate-CoA ligase | ATP + CoA + Pimelate → AMP + Pimeloyl-CoA + Diphosphate | cytosol | 6.2.1.14 | - | -
diacylglycerol kinase (n-C12:0) | 1,2-Diacyl-sn-glycerol (didodecanoyl, n-C12:0) + ATP → ADP + H+ + 1,2-didodecanoyl-sn-glycerol 3-phosphate | cytosol | 2.7.1.107 | BD57_RS18845 or BD57_RS01480 | -
diacylglycerol kinase (n-C14:0) | 1,2-Diacyl-sn-glycerol (ditetradecanoyl, n-C14:0) + ATP → ADP + H+ + 1,2-ditetradecanoyl-sn-glycerol 3-phosphate | cytosol | 2.7.1.107 | BD57_RS01480 or BD57_RS18845 | -
diacylglycerol kinase (n-C14:1) | 1,2-Diacyl-sn-glycerol (ditetradec-7-enoyl, n-C14:1) + ATP → ADP + H+ + 1,2-ditetradec-7-enoyl-sn-glycerol 3-phosphate | cytosol | 2.7.1.107 | BD57_RS18845 or BD57_RS01480 | -
diacylglycerol kinase (n-C16:0) | 1,2-Diacyl-sn-glycerol (dihexadecanoyl, n-C16:0) + ATP → ADP + H+ + 1,2-dihexadecanoyl-sn-glycerol 3-phosphate | cytosol | 2.7.1.107 | BD57_RS18845 or BD57_RS01480 | -
diacylglycerol kinase (n-C16:1) | 1,2-Diacyl-sn-glycerol (dihexadec-9-enoyl, n-C16:1) + ATP → ADP + H+ + 1,2-dihexadec-9-enoyl-sn-glycerol 3-phosphate | cytosol | 2.7.1.107 | BD57_RS01480 or BD57_RS18845 | -
diacylglycerol kinase (n-C18:0) | 1,2-Diacyl-sn-glycerol (dioctadecanoyl, n-C18:0) + ATP → ADP + H+ + 1,2-dioctadecanoyl-sn-glycerol 3-phosphate | cytosol | 2.7.1.107 | BD57_RS01480 or BD57_RS18845 | -
diacylglycerol kinase (n-C18:1) | 1,2-Diacyl-sn-glycerol (dioctadec-11-enoyl, n-C18:1) + ATP → ADP + H+ + 1,2-dioctadec-11-enoyl-sn-glycerol 3-phosphate | cytosol | 2.7.1.107 | BD57_RS18845 or BD57_RS01480 | -
Glycerophosphodiester Phosphodiesterase (Glycerophosphocholine) | sn-Glycero-3-phosphocholine + H2O → Choline + Glycerol 3-phosphate + H+ | cytosol | 3.1.4.2, 3.1.4.46 | BD57_RS04780 or BD57_RS10430 | -
anteisoheptadecanoyl-Diacylglycerol kinase | 1,2-Dianteisoheptadecanoyl-sn-glycerol + ATP → ADP + H+ + 1,2-dianteisoheptadecanoyl-sn-glycerol 3-phosphate (14-methyl-hexadecanoyl, anteiso-C17) | cytosol | 2.7.1.107 | BD57_RS18845 or BD57_RS01480 | -
anteisopentadecanoyl-Diacylglycerol kinase | 1,2-Dianteisopentadecanoyl-sn-glycerol + ATP → ADP + H+ + 1,2-dianteisopentadecanoyl-sn-glycerol 3-phosphate (12-methyl-tetradecanoyl, anteiso-C15) | cytosol | 2.7.1.107 | BD57_RS01480 or BD57_RS18845 | -
isoheptadecanoyl-Diacylglycerol kinase | 1,2-Diisoheptadecanoyl-sn-glycerol + ATP → ADP + H+ + 1,2-diisoheptadecanoyl-sn-glycerol 3-phosphate (15-methyl-hexadecanoyl, iso-C17) | cytosol | 2.7.1.107 | BD57_RS18845 or BD57_RS01480 | -
isohexadecanoyl-Diacylglycerol kinase | 1,2-Diisohexadecanoyl-sn-glycerol + ATP → ADP + H+ + 1,2-diisohexadecanoyl-sn-glycerol 3-phosphate (14-methyl-pentadecanoyl, iso-C16) | cytosol | 2.7.1.107 | BD57_RS18845 or BD57_RS01480 | -
isopentadecanoyl-Diacylglycerol kinase | 1,2-Diisopentadecanoyl-sn-glycerol + ATP → ADP + H+ + 1,2-diisopentadecanoyl-sn-glycerol 3-phosphate (13-methyl-tetradecanoyl, iso-C15) | cytosol | 2.7.1.107 | BD57_RS01480 or BD57_RS18845 | -
isotetradecanoyl-Diacylglycerol kinase | 1,2-Diisotetradecanoyl-sn-glycerol + ATP → ADP + H+ + 1,2-diisotetradecanoyl-sn-glycerol 3-phosphate (12-methyl-tridecanoyl, iso-C14) | cytosol | 2.7.1.107 | BD57_RS18845 or BD57_RS01480 | -
Lysophospholipase L1 (2-acylglycerophosphoethanolamine, n-C12:0) | 1-Acyl-sn-glycero-3-phosphoethanolamine (n-C12:0) + H2O → laurate + sn-Glycero-3-phosphoethanolamine + H+ | cytosol | 3.1.1.5 | BD57_RS02560 | -
Glycerophosphodiester phosphodiesterase (Glycerophosphoethanolamine) | sn-Glycero-3-phosphoethanolamine + H2O → Ethanolamine + Glycerol 3-phosphate + H+ | cytosol | 3.1.4.46 | BD57_RS04780 or BD57_RS10430 | -
Lysophospholipase L1 (2-acylglycerophosphoethanolamine, n-C14:0) | 1-Acyl-sn-glycero-3-phosphoethanolamine (n-C14:0) + H2O → sn-Glycero-3-phosphoethanolamine + H+ + tetradecanoate (n-C14:0) | cytosol | 3.1.1.5 | BD57_RS02560 | -
Lysophospholipase L1 (2-acylglycerophosphoethanolamine, n-C14:1) | 1-Acyl-sn-glycero-3-phosphoethanolamine (n-C14:1) + H2O → sn-Glycero-3-phosphoethanolamine + H+ + tetradecenoate (n-C14:1) | cytosol | 3.1.1.5 | BD57_RS02560 | -
Lysophospholipase L1 (2-acylglycerophosphoethanolamine, n-C16:0) | 1-Acyl-sn-glycero-3-phosphoethanolamine (n-C16:0) + H2O → sn-Glycero-3-phosphoethanolamine + H+ + Hexadecanoate (n-C16:0) | cytosol | 3.1.1.5 | BD57_RS02560 | -
Lysophospholipase L1 (2-acylglycerophosphoethanolamine, n-C16:1) | 1-Acyl-sn-glycero-3-phosphoethanolamine (n-C16:1) + H2O → sn-Glycero-3-phosphoethanolamine + H+ + Hexadecenoate (n-C16:1) | cytosol | 3.1.1.5 | BD57_RS02560 | -
Lysophospholipase L1 (2-acylglycerophosphoethanolamine, n-C18:0) | 1-Acyl-sn-glycero-3-phosphoethanolamine (n-C18:0) + H2O → sn-Glycero-3-phosphoethanolamine + H+ + octadecanoate (n-C18:0) | cytosol | 3.1.1.5 | BD57_RS02560 | -
Lysophospholipase L1 (2-acylglycerophosphoethanolamine, n-C18:1) | 1-Acyl-sn-glycero-3-phosphoethanolamine (n-C18:1) + H2O → sn-Glycero-3-phosphoethanolamine + H+ + octadecenoate (n-C18:1) | cytosol | 3.1.1.5 | BD57_RS02560 | -
Lysophospholipase L1 (2-acylglycerophosphoglycerol, n-C12:0) | 1-Acyl-sn-glycero-3-phosphoglycerol (n-C12:0) + H2O → laurate + Glycerophosphoglycerol + H+ | cytosol | 3.1.1.5 | BD57_RS02560 | -
Glycerophosphodiester phosphodiesterase (Glycerophosphoglycerol) | Glycerophosphoglycerol + H2O → Glycerol 3-phosphate + Glycerol + H+ | cytosol | 3.1.4.46 | BD57_RS04780 or BD57_RS10430 | -
Lysophospholipase L1 (2-acylglycerophosphoglycerol, n-C14:0) | 1-Acyl-sn-glycero-3-phosphoglycerol (n-C14:0) + H2O → Glycerophosphoglycerol + H+ + tetradecanoate (n-C14:0) | cytosol | 3.1.1.5 | BD57_RS02560 | -
Lysophospholipase L1 (2-acylglycerophosphoglycerol, n-C14:1) | 1-Acyl-sn-glycero-3-phosphoglycerol (n-C14:1) + H2O → Glycerophosphoglycerol + H+ + tetradecenoate (n-C14:1) | cytosol | 3.1.1.5 | BD57_RS02560 | -
Lysophospholipase L1 (2-acylglycerophosphoglycerol, n-C16:0) | 1-Acyl-sn-glycero-3-phosphoglycerol (n-C16:0) + H2O → Glycerophosphoglycerol + H+ + Hexadecanoate (n-C16:0) | cytosol | 3.1.1.5 | BD57_RS02560 | -
Lysophospholipase L1 (2-acylglycerophosphoglycerol, n-C16:1) | 1-Acyl-sn-glycero-3-phosphoglycerol (n-C16:1) + H2O → Glycerophosphoglycerol + H+ + Hexadecenoate (n-C16:1) | cytosol | 3.1.1.5 | BD57_RS02560 | -
Lysophospholipase L1 (2-acylglycerophosphoglycerol, n-C18:0) | 1-Acyl-sn-glycero-3-phosphoglycerol (n-C18:0) + H2O → Glycerophosphoglycerol + H+ + octadecanoate (n-C18:0) | cytosol | 3.1.1.5 | BD57_RS02560 | -
Lysophospholipase L1 (2-acylglycerophosphoglycerol, n-C18:1) | 1-Acyl-sn-glycero-3-phosphoglycerol (n-C18:1) + H2O → Glycerophosphoglycerol + H+ + octadecenoate (n-C18:1) | cytosol | 3.1.1.5 | BD57_RS02560 | -
Lysophospholipase L2 (2-acylglycerophosphotidate, n-C12:0) | 2-dodecanoyl-sn-glycerol 3-phosphate + H2O → laurate + Glycerol 3-phosphate + 2 H+ | cytosol | 3.1.1.5 | BD57_RS02560 | -
Lysophospholipase L2 (2-acylglycerophosphotidate, n-C14:0) | 2-tetradecanoyl-sn-glycerol 3-phosphate + H2O → Glycerol 3-phosphate + 2 H+ + tetradecanoate (n-C14:0) | cytosol | 3.1.1.5 | BD57_RS02560 | -
Lysophospholipase L2 (2-acylglycerophosphotidate, n-C14:1) | 2-tetradec-7-enoyl-sn-glycerol 3-phosphate + H2O → Glycerol 3-phosphate + 2 H+ + tetradecenoate (n-C14:1) | cytosol | 3.1.1.5 | BD57_RS02560 | -
Lysophospholipase L2 (2-acylglycerophosphotidate, n-C16:0) | 2-hexadecanoyl-sn-glycerol 3-phosphate + H2O → Glycerol 3-phosphate + 2 H+ + Hexadecanoate (n-C16:0) | cytosol | 3.1.1.5 | BD57_RS02560 | -
Lysophospholipase L2 (2-acylglycerophosphotidate, n-C16:1) | 2-hexadec-9-enoyl-sn-glycerol 3-phosphate + H2O → Glycerol 3-phosphate + 2 H+ + Hexadecenoate (n-C16:1) | cytosol | 3.1.1.5 | BD57_RS02560 | -
Lysophospholipase L2 (2-acylglycerophosphotidate, n-C18:0) | 2-octadecanoyl-sn-glycerol 3-phosphate + H2O → Glycerol 3-phosphate + 2 H+ + octadecanoate (n-C18:0) | cytosol | 3.1.1.5 | BD57_RS02560 | -
Lysophospholipase L2 (2-acylglycerophosphotidate, n-C18:1) | 2-octadec-11-enoyl-sn-glycerol 3-phosphate + H2O → Glycerol 3-phosphate + 2 H+ + octadecenoate (n-C18:1) | cytosol | 3.1.1.5 | BD57_RS02560 | -
Lysophospholipase L2 (2-acylglycerophosphoethanolamine, n-C12:0) | 2-Acyl-sn-glycero-3-phosphoethanolamine (n-C12:0) + H2O → laurate + sn-Glycero-3-phosphoethanolamine + H+ | cytosol | 3.1.1.5 | BD57_RS02560 | -
Lysophospholipase L2 (2-acylglycerophosphoethanolamine, n-C14:0) | 2-Acyl-sn-glycero-3-phosphoethanolamine (n-C14:0) + H2O → sn-Glycero-3-phosphoethanolamine + H+ + tetradecanoate (n-C14:0) | cytosol | 3.1.1.5 | BD57_RS02560 | -
Lysophospholipase L2 (2-acylglycerophosphoethanolamine, n-C14:1) | 2-Acyl-sn-glycero-3-phosphoethanolamine (n-C14:1) + H2O → sn-Glycero-3-phosphoethanolamine + H+ + tetradecenoate (n-C14:1) | cytosol | 3.1.1.5 | BD57_RS02560 | -
Lysophospholipase L2 (2-acylglycerophosphoethanolamine, n-C16:0) | 2-Acyl-sn-glycero-3-phosphoethanolamine (n-C16:0) + H2O → sn-Glycero-3-phosphoethanolamine + H+ + Hexadecanoate (n-C16:0) | cytosol | 3.1.1.5 | BD57_RS02560 | -
Lysophospholipase L2 (2-acylglycerophosphoethanolamine, n-C16:1) | 2-Acyl-sn-glycero-3-phosphoethanolamine (n-C16:1) + H2O → sn-Glycero-3-phosphoethanolamine + H+ + Hexadecenoate (n-C16:1) | cytosol | 3.1.1.5 | BD57_RS02560 | -
Lysophospholipase L2 (2-acylglycerophosphoethanolamine, n-C18:0) | 2-Acyl-sn-glycero-3-phosphoethanolamine (n-C18:0) + H2O → sn-Glycero-3-phosphoethanolamine + H+ + octadecanoate (n-C18:0) | cytosol | 3.1.1.5 | BD57_RS02560 | -
Lysophospholipase L2 (2-acylglycerophosphoethanolamine, n-C18:1) | 2-Acyl-sn-glycero-3-phosphoethanolamine (n-C18:1) + H2O → sn-Glycero-3-phosphoethanolamine + H+ + octadecenoate (n-C18:1) | cytosol | 3.1.1.5 | BD57_RS02560 | -
Lysophospholipase L2 (2-acylglycerophosphoglycerol, n-C12:0) | 2-Acyl-sn-glycero-3-phosphoglycerol (n-C12:0) + H2O → laurate + Glycerophosphoglycerol + H+ | cytosol | 3.1.1.5 | BD57_RS02560 | -
Lysophospholipase L2 (2-acylglycerophosphoglycerol, n-C14:0) | 2-Acyl-sn-glycero-3-phosphoglycerol (n-C14:0) + H2O → Glycerophosphoglycerol + H+ + tetradecanoate (n-C14:0) | cytosol | 3.1.1.5 | BD57_RS02560 | -
Lysophospholipase L2 (2-acylglycerophosphoglycerol, n-C14:1) | 2-Acyl-sn-glycero-3-phosphoglycerol (n-C14:1) + H2O → Glycerophosphoglycerol + H+ + tetradecenoate (n-C14:1) | cytosol | 3.1.1.5 | BD57_RS02560 | -
Lysophospholipase L2 (2-acylglycerophosphoglycerol, n-C16:0) | 2-Acyl-sn-glycero-3-phosphoglycerol (n-C16:0) + H2O → Glycerophosphoglycerol + H+ + Hexadecanoate (n-C16:0) | cytosol | 3.1.1.5 | BD57_RS02560 | -
Lysophospholipase L2 (2-acylglycerophosphoglycerol, n-C16:1) | 2-Acyl-sn-glycero-3-phosphoglycerol (n-C16:1) + H2O → Glycerophosphoglycerol + H+ + Hexadecenoate (n-C16:1) | cytosol | 3.1.1.5 | BD57_RS02560 | -
Lysophospholipase L2 (2-acylglycerophosphoglycerol, n-C18:0) | 2-Acyl-sn-glycero-3-phosphoglycerol (n-C18:0) + H2O → Glycerophosphoglycerol + H+ + octadecanoate (n-C18:0) | cytosol | 3.1.1.5 | BD57_RS02560 | -
Lysophospholipase L2 (2-acylglycerophosphoglycerol, n-C18:1) | 2-Acyl-sn-glycero-3-phosphoglycerol (n-C18:1) + H2O → Glycerophosphoglycerol + H+ + octadecenoate (n-C18:1) | cytosol | 3.1.1.5 | BD57_RS02560 | -

Subsystem: Glycerophospholipid metabolism